DL (cumbof/muODE): PWY-8328
Organism: an organism or community that the file does not name
3 reactions.

- ATP + CoA + Acetate -> PPi + H+ + AMP + Acetyl-CoA in the cytosol. Acetate:CoA ligase (AMP-forming) (EC 6.2.1.1), no gene assigned.
- ATP + Acetate -> PPi + Acetyl adenylate in the cytosol. ATP:acetate adenylyltransferase (EC 6.2.1.1), no gene assigned.
- CoA + Acetyl adenylate -> H+ + AMP + Acetyl-CoA in the cytosol. acetyl adenylate:CoA acetyltransferase (EC 6.2.1.1), no gene assigned.